# Protein export - Brucella suis bv. 2 PT09143
KEGG pathway bsup03060
Organism: Brucella suis bv. 2 PT09143 (Prokaryotes > Bacteria > Alphaproteobacteria > Brucella)
Derived from the reference map by orthology, which does not show that the pathway is active here.
Class: Genetic Information Processing > Folding, sorting and degradation

The protein export is the active transport of proteins from the cytoplasm to the exterior of the cell, or to the periplasmic compartment in Gram-negative bacteria. The sec dependent pathway is the general protein export system that transports newly synthesized proteins into or across the cell membrane. The translocation channel is formed from a conserved trimeric membrane protein complex, called the Sec61/SecY complex. The twin-arginine translocation (Tat) pathway is another protein transport system that transports folded proteins in bacteria, archaea, and chloroplasts. Many Tat systems comprise three functionally different membrane proteins, TatA, TatB, and TatC, but TatA and TatE seem to have overlapping functions, with TatA having by far the more important role.

## Genes
- secY (BSPT1_I0492): Preprotein translocase secY subunit [K03076]
- BSPT1_I0456: Preprotein translocase subunit SecE [K03073]
- secG (BSPT1_I0572): Preprotein translocase subunit SecG [K03075]
- BSPT1_I0827: Protein-export membrane protein SecD / Protein-export membrane protein SecF [K12257]
- secD (BSPT1_I0377): Protein-export membrane protein SecD / Protein-export membrane protein SecF [K12257]
- BSPT1_I0828: Preprotein translocase subunit YajC [K03210]
- BSPT1_II0976: Inner membrane protein translocase component YidC, long form [K03217]
- secA (BSPT1_I1762): Protein export cytoplasm protein SecA ATPase RNA helicase [K03070; EC 7.4.2.8]
- BSPT1_I1886: Protein export cytoplasm chaperone protein (SecB, maintains protein to be exported in unfolded state) [K03071]
- ffh (BSPT1_II1258): Signal recognition particle, subunit Ffh SRP54 [K03106; EC 3.6.5.4]
- ftsY (BSPT1_I1751): Signal recognition particle receptor protein FtsY (alpha subunit) [K03110]
- BSPT1_I0838: Twin-arginine translocation protein TatA [K03116]
- BSPT1_I0837: Twin-arginine translocation protein TatB [K03117]
- BSPT1_I0836: Twin-arginine translocation protein TatC [K03118]
- lepB (BSPT1_I1058): Signal peptidase I [K03100; EC 3.4.21.89]
- lspA (BSPT1_I0148): Lipoprotein signal peptidase [K03101; EC 3.4.23.36]
